Purine metabolism in Fimbriimonas ginsengisoli Gsoil 348
Subsystem of KBase model GCF_000724625.1, a genome-scale metabolic model of Fimbriimonas ginsengisoli Gsoil 348. It holds 48 reactions and 38 genes.
The model file names no subsystems; reactions are grouped by the subsystem or pathway that their identifiers have in BiGG, VMH, KEGG or MetaCyc, so a group may be only a fragment of its pathway.

reaction | equation | compartment | EC | gene rule | PMID
rxn00097_c0: ATP:AMP phosphotransferase | ATP + AMP + H+ ⇌ 2 ADP | cytosol | 2.7.4.3 | OP10G_RS02935 | -
rxn02938_c0: 1-(5-Phospho-D-ribosyl)-5-amino-4-imidazolecarboxylate carboxy-lyase | H+ + 5'-Phosphoribosyl-4-carboxy-5-aminoimidazole → CO2 + AIR | cytosol | 4.1.1.21 | (OP10G_RS14440 and OP10G_RS11575) or OP10G_RS11575 or OP10G_RS14440 | -
rxn02937_c0: 2-(Formamido)-N1-(5-phosphoribosyl)acetamidine cyclo-ligase (ADP-forming) | ATP + 5'-Phosphoribosylformylglycinamidine ⇌ ADP + Phosphate + H+ + AIR | cytosol | 6.3.3.1 | OP10G_RS18175 | -
rxn04457_c0: rxn04457 | 5-Hydroxy-2-oxo-4-ureido-2,5-dihydro-1H-imidazole-5-carboxylate → CO2 + (R)-Allantoin | cytosol | - | - | -
rxn00927_c0: Adenosine ribohydrolase | H2O + Adenosine ⇌ D-Ribose + Adenine | cytosol | 3.2.2.1, 3.2.2.7, 3.2.2.8 | OP10G_RS16885 | -
rxn01545_c0: Xanthosine ribohydrolase | H2O + Xanthosine ⇌ D-Ribose + XAN | cytosol | 3.2.2.1, 3.2.2.8 | OP10G_RS16885 | -
rxn01299_c0: Inosine ribohydrolase | H2O + Inosine ⇌ D-Ribose + HYXN | cytosol | 3.2.2.1, 3.2.2.2, 3.2.2.8 | OP10G_RS16885 | -
rxn01226_c0: Guanosine ribohydrolase | H2O + Guanosine ⇌ D-Ribose + Guanine | cytosol | 3.2.2.1, 3.2.2.8 | OP10G_RS16885 | -
rxn01548_c0: guanosine:phosphate alpha-D-ribosyltransferase | Phosphate + Guanosine ⇌ Guanine + Ribose 1-phosphate | cytosol | 2.4.2.1, 2.4.2.15 | OP10G_RS21370 | -
rxn00915_c0: GMP:diphosphate 5-phospho-alpha-D-ribosyltransferase | PRPP + Guanine → PPi + H+ + GMP | cytosol | 2.4.2.22, 2.4.2.7, 2.4.2.8 | OP10G_RS22640 | -
rxn00239_c0: ATP:GMP phosphotransferase | ATP + H+ + GMP ⇌ ADP + GDP | cytosol | 2.7.4.8 | OP10G_RS09360 | -
rxn01446_c0: Deoxyguanosine:orthophosphate ribosyltransferase | Phosphate + Deoxyguanosine ⇌ Guanine + deoxyribose-1-phosphate | cytosol | 2.4.2.1, 2.4.2.4 | OP10G_RS21370 | -
rxn01859_c0: Deoxyadenosine:orthophosphate ribosyltransferase | Phosphate + Deoxyadenosine ⇌ Adenine + deoxyribose-1-phosphate | cytosol | 2.4.2.1 | OP10G_RS21370 | -
rxn00139_c0: AMP:diphosphate phospho-D-ribosyltransferase | PRPP + Adenine → PPi + AMP + H+ | cytosol | 2.4.2.7, 2.4.2.8 | OP10G_RS22370 | -
rxn01138_c0: Adenosine:phosphate alpha-D-ribosyltransferase | Phosphate + Adenosine ⇌ Adenine + Ribose 1-phosphate | cytosol | 2.4.2.1 | OP10G_RS21370 | -
rxn01358_c0: inosine:phosphate alpha-D-ribosyltransferase | Phosphate + Inosine ⇌ HYXN + Ribose 1-phosphate | cytosol | 2.4.2.1, 2.4.2.15 | OP10G_RS21370 | -
rxn00836_c0: IMP:diphosphate phospho-D-ribosyltransferase | PRPP + HYXN → PPi + H+ + IMP | cytosol | 2.4.2.8 | OP10G_RS22640 | -
rxn00838_c0: IMP:L-aspartate ligase (GDP-forming) | GTP + L-Aspartate + IMP → Phosphate + GDP + 2 H+ + Adenylosuccinate | cytosol | 6.3.4.4 | OP10G_RS10000 | -
rxn00800_c0: N6-(1,2-dicarboxyethyl)AMP AMP-lyase (fumarate-forming) | Adenylosuccinate ⇌ AMP + Fumarate | cytosol | 4.3.2.2 | OP10G_RS19630 | -
rxn03136_c0: 1-(5'-Phosphoribosyl)-5-amino-4-(N-succinocarboxamide)-imidazole AMP-lyase | SAICAR ⇌ H+ + Fumarate + AICAR | cytosol | 4.3.2.2 | OP10G_RS19630 | -
rxn03137_c0: 10-Formyltetrahydrofolate:5'-phosphoribosyl-5-amino-4-imidazolecarboxamide formyltransferase | 10-Formyltetrahydrofolate + AICAR ⇌ Tetrahydrofolate + FAICAR | cytosol | 2.1.2.3 | OP10G_RS11225 | -
rxn03004_c0: 10-Formyltetrahydrofolate:5'-phosphoribosylglycinamide formyltransferase | 10-Formyltetrahydrofolate + GAR ⇌ H+ + Tetrahydrofolate + N-Formyl-GAR | cytosol | 2.1.2.2 | OP10G_RS10810 | -
rxn03084_c0: 5'-Phosphoribosylformylglycinamide:L-glutamine amido-ligase (ADP-forming) | H2O + ATP + L-Glutamine + N-Formyl-GAR → ADP + Phosphate + L-Glutamate + H+ + 5'-Phosphoribosylformylglycinamidine | cytosol | 6.3.5.3 | OP10G_RS10640 and OP10G_RS18295 and OP10G_RS09335 | -
rxn00832_c0: IMP 1,2-hydrolase (decyclizing) | H2O + IMP ⇌ FAICAR | cytosol | 2.1.2.3, 3.5.4.10 | OP10G_RS11225 | -
rxn00834_c0: IMP:NAD+ oxidoreductase | H2O + NAD + IMP ⇌ NADH + H+ + XMP | cytosol | 1.1.1.205 | OP10G_RS14600 | -
rxn00917_c0: Xanthosine-5'-phosphate:L-glutamine amido-ligase (AMP-forming) | H2O + ATP + L-Glutamine + XMP → PPi + AMP + L-Glutamate + 3 H+ + GMP | cytosol | 6.3.5.2 | OP10G_RS18865 | -
rxn01297_c0: hypoxanthine:NAD+ oxidoreductase | H2O + NAD + HYXN ⇌ NADH + H+ + XAN | cytosol | 1.17.1.4 | OP10G_RS03280 | -
rxn01522_c0: xanthine:NAD+ oxidoreductase | H2O + NAD + XAN → NADH + H+ + Urate | cytosol | 1.1.1.204, 1.17.1.4 | OP10G_RS03280 | -
rxn01544_c0: XMP:pyrophosphate phosphoribosyltransferase | PRPP + XAN → PPi + H+ + XMP | cytosol | 2.4.2.22, 2.4.2.8 | OP10G_RS22640 | -
rxn01649_c0: Xanthosine:orthophosphate ribosyltransferase | Phosphate + Xanthosine ⇌ XAN + Ribose 1-phosphate | cytosol | 2.4.2.-, 2.4.2.1 | OP10G_RS21370 | -
rxn01985_c0: Deoxyinosine:orthophosphate ribosyltransferase | Phosphate + Deoxyinosine ⇌ HYXN + deoxyribose-1-phosphate | cytosol | 2.4.2.1, 2.4.2.4 | OP10G_RS21370 | -
rxn00790_c0: 5-phosphoribosylamine:diphosphate phospho-alpha-D-ribosyltransferase (glutamate-amidating) | H2O + L-Glutamine + PRPP → PPi + L-Glutamate + H+ + 5-Phosphoribosylamine | cytosol | 2.4.2.14 | OP10G_RS22840 | -
rxn02895_c0: 5-Phospho-D-ribosylamine:glycine ligase (ADP-forming) | ATP + Glycine + 5-Phosphoribosylamine → ADP + Phosphate + H+ + GAR | cytosol | 6.3.4.13 | OP10G_RS16930 | -
rxn00237_c0: ATP:GDP phosphotransferase | ATP + GDP ⇌ ADP + GTP | cytosol | 2.7.4.6 | OP10G_RS09415 | -
rxn01509_c0: ATP:(d)GMP phosphotransferase | ATP + H+ + dGMP ⇌ ADP + dGDP | cytosol | 2.7.4.12, 2.7.4.8 | OP10G_RS09360 | -
rxn01353_c0: ATP:dGDP phosphotransferase | ATP + dGDP ⇌ ADP + dGTP | cytosol | 2.7.4.6 | OP10G_RS09415 | -
rxn01352_c0: dGTP triphosphohydrolase | H2O + dGTP ⇌ Deoxyguanosine + Triphosphate | cytosol | 3.1.5.1 | OP10G_RS18940 and OP10G_RS06080 | -
rxn03147_c0: 1-(5-Phosphoribosyl)-5-amino-4-carboxyimidazole:L-aspartate ligase (ADP-forming) | ATP + L-Aspartate + 5'-Phosphoribosyl-4-carboxy-5-aminoimidazole → ADP + Phosphate + H+ + SAICAR | cytosol | 6.3.2.6 | OP10G_RS14430 | -
rxn00515_c0: ATP:IDP phosphotransferase | ATP + IDP ⇌ ADP + ITP | cytosol | 2.7.4.6 | OP10G_RS09415 | -
rxn00379_c0: ATP:sulfate adenylyltransferase | ATP + Sulfate ⇌ PPi + APS | cytosol | 2.7.7.4 | (OP10G_RS04835 and OP10G_RS15335) or OP10G_RS15340 | -
rxn00303_c0: ATP:GTP 3'-diphosphotransferase | ATP + GTP ⇌ AMP + 2 H+ + Guanosine 5'-triphosphate,3'-diphosphate | cytosol | 2.7.6.5 | OP10G_RS17165 | -
rxn00065_c0: ATP diphosphate-lyase (cyclizing; 3',5'-cyclic-AMP-forming) | ATP → PPi + H+ + cAMP | cytosol | 4.6.1.1 | (OP10G_RS25475 and OP10G_RS13005 and OP10G_RS14810 and OP10G_RS18080 and OP10G_RS12935 and OP10G_RS24560) or (OP10G_RS25475 and OP10G_RS13005 and OP10G_RS14810 and OP10G_RS18080 and OP10G_RS12935 and OP10G_RS24560) | -
rxn01127_c0: ATP:dAMP phosphotransferase | ATP + H+ + dAMP ⇌ ADP + dADP | cytosol | 2.7.4.11, 2.7.4.3 | OP10G_RS02935 | -
rxn00839_c0: ATP:dADP phosphotransferase | ATP + dADP ⇌ ADP + dATP | cytosol | 2.7.4.6 | OP10G_RS09415 | -
rxn01858_c0: Deoxyadenosine aminohydrolase | H2O + H+ + Deoxyadenosine → NH3 + Deoxyinosine | cytosol | 3.5.4.4 | OP10G_RS15990 and OP10G_RS24495 and OP10G_RS06660 | -
rxn01137_c0: Adenosine aminohydrolase | H2O + H+ + Adenosine → NH3 + Inosine | cytosol | 3.5.4.4 | OP10G_RS15990 and OP10G_RS24495 and OP10G_RS06660 | -
rxn05232_c0: 2'-Deoxyadenosine 5'-triphosphate:oxydized-thioredoxin 2'-oxidoreductase | ATP + trdrd → H2O + dATP + trdox | cytosol | 1.17.4.2 | - | -
rxn05234_c0: 2'-Deoxyguanosine 5'-triphosphate:oxydized-thioredoxin 2'-oxidoreductase | GTP + trdrd → H2O + dGTP + trdox | cytosol | 1.17.4.2 | - | -